De Novo Triacylglycerol Biosynthesis TG(14:0/24:1(15Z)/14:1(9Z)) (SMP0016579, PW017454)

Organism: Homo sapiens
Category: Metabolic

Summary:
A triglyceride (TG, triacylglycerol, TAG, or triacylglyceride) is an ester derived from glycerol and three fatty acids. Triglycerides are the main constituents of body fat in humans and other animals, as well as vegetable fat. They are also present in the blood to enable the bidirectional transference of adipose fat and blood glucose from the liver, and are a major component of human skin oils. (Wikipedia) De novo biosynthesis of triglycerides is also known as the phosphatidic acid pathway, and it is mainly associated with the liver and adipose tissue. All membrane-localized enzymes are coloured dark green in the image. First, dihydroxyacetone phosphate (or glycerone phosphate) from glycolysis is used by the cytosolic enzyme glycerol-3-phosphate dehydrogenase [NAD(+)] to synthesize sn-glycerol 3-phosphate. Second, the mitochondrial outer membrane enzyme glycerol-3-phosphate acyltransferase esterifies an acyl-group to the sn-1 position of sn-glycerol 3-phosphate to form 1-acyl-sn-glycerol 3-phosphate (lysophosphatidic acid or LPA). The next three steps are localized to the endoplasmic reticulum membrane. The enzyme 1-acyl-sn-glycerol-3-phosphate acyltransferase converts LPA into phosphatidic acid (1,2-diacyl-sn-glycerol 3-phosphate) by esterifying an acyl-group to the sn-2 position of the glycerol backbone. Next, magnesium-dependent phosphatidate phosphatase catalyzes the conversion of phosphatidic acid into diacylglycerol. Last, the enzyme diacylglycerol O-acyltransferase synthesizes triacylglycerol from diacylglycerol and a fatty acyl-CoA.

Steps:
1. NADH + Dihydroxyacetone phosphate + Hydrogen Ion => NAD + Glycerol 3-phosphate; enzyme: Glycerol-3-phosphate dehydrogenase [NAD(+)], cytoplasmic (GPD1)
2. Tetradecanoyl-CoA + Glycerol 3-phosphate => Coenzyme A + LPA(14:0/0:0); enzyme: Glycerol-3-phosphate acyltransferase 1, mitochondrial (GPAM)
3. Nervonoyl-CoA + LPA(14:0/0:0) => Coenzyme A + PA(14:0/24:1(15Z)); enzyme: 1-acyl-sn-glycerol-3-phosphate acyltransferase alpha (AGPAT1)
4. PA(14:0/24:1(15Z)) + Water => DG(14:0/24:1(15Z)/0:0) + Phosphate; enzyme: Phosphatidate phosphatase LPIN1 (LPIN1)
5. DG(14:0/24:1(15Z)/0:0) + Myristoleoyl-CoA => Coenzyme A + TG(14:0/24:1(15Z)/14:1(9Z)); enzyme: Diacylglycerol O-acyltransferase 1 (DGAT1)

Linked pathways:
Glycolysis via Dihydroxyacetone phosphate

Proteins:
Glycerol-3-phosphate acyltransferase 1, mitochondrial (GPAM, Q9HCL2); Glycerol-3-phosphate dehydrogenase [NAD(+)], cytoplasmic (GPD1, P21695); 1-acyl-sn-glycerol-3-phosphate acyltransferase alpha (AGPAT1, Q99943); Diacylglycerol O-acyltransferase 1 (DGAT1, O75907); Phosphatidate phosphatase LPIN1 (LPIN1, Q14693)

Metabolites:
Coenzyme A; DG(14:0/24:1(15Z)/0:0); Dihydroxyacetone phosphate; Glycerol 3-phosphate; Hydrogen Ion; LPA(14:0/0:0); Myristoleoyl-CoA; NAD; NADH; Nervonoyl-CoA; PA(14:0/24:1(15Z)); Phosphate; TG(14:0/24:1(15Z)/14:1(9Z)); Tetradecanoyl-CoA; Water

References:
PMID 18238778, PMID 21873652, PMID 16214399, PMID 8944226, PMID 24549054, PMID 7772607, PMID 14702039, PMID 17974005